bsubtilis (hollowjellyfish0405/GEM-Analysis-gapseq-AlphaGEM-Zebrafish): D-sorbitol degradation I
Organism: an organism or community that the file does not name
5 reactions and 2 genes.

reaction | equation | compartment | EC | gene rule | PMID
rxn00634_c0: D-Glucitol:NAD+ 2-oxidoreductase | NAD + Sorbitol ⇌ H+ + NADH + D-Fructose | cytosol | 1.1.1.14 | sp_Q06004_Q06004 | -
rxn00547_c0: ATP:D-fructose 6-phosphotransferase | ATP + D-Fructose → H+ + ADP + D-fructose-6-phosphate | cytosol | 2.7.1.4 | sp_O05510_O05510 | -
rxn15081_c0: ATP:D-fructose 6-phosphotransferase | ATP + D-Fructose → H+ + ADP + 6-O-phosphonato-beta-D-fructofuranose | cytosol | 2.7.1.4 | sp_O05510_O05510 | -
rxn04943_c0: L-iditol:NAD+ 2-oxidoreductase | NAD + L-Iditol ⇌ H+ + NADH + L-Sorbose | cytosol | 1.1.1.14 | sp_Q06004_Q06004 | -
rxn15435_c0: ATP:D-fructose 6-phosphotransferase | ATP + FRUCTOSE → H+ + ADP + 6-O-phosphonato-beta-D-fructofuranose | cytosol | 2.7.1.4 | sp_O05510_O05510 | -